Path2Models BMID000000141788: Folate biosynthesis
Organism: Mycoplasma agalactiae
2 reactions.
The model assigns no subsystems; reactions are grouped by the KEGG pathway of their KEGG reaction, so a group may be only a fragment of its pathway. Arrows are two-way because the pipeline did not curate directions.

- H(+) + dihydrofolate(2-) + ADP + phosphate <-> ATP + L-glutamate + 7,8-dihydropteroate in the intracellular. 7,8-dihydropteroate:L-glutamate ligase (ADP-forming) (EC 6.3.2.12, 6.3.2.17), no gene assigned. KEGG R02237.
- H(+) + dihydrofolate(2-) + NADPH <-> NADP(+) + (6S)-5,6,7,8-tetrahydrofolate in the intracellular. 5,6,7,8-tetrahydrofolate:NADP+ oxidoreductase (EC 1.5.1.3), no gene assigned. KEGG R00939.